One subsystem of AGORA2 Clostridium botulinum Ba4 str 657, a genome-scale metabolic model of Clostridium botulinum Ba4 str 657, version 2.01: 22 reactions and 20 genes.

1. Carbamoyl-Phosphate Synthase (Glutamine-Hydrolysing), EC 6.3.5.5
   2 ATP + L-glutamine + H2O + Bicarbonate => 2 ADP + Carbamoyl phosphate + L-glutamate + 2 H+ + phosphate  (cytosol)
   Genes: 515621.3.2230_1.peg

2. aspartate carbamoyltransferase, EC 2.1.3.2
   L-aspartate + Carbamoyl phosphate => N-Carbamoyl-L-aspartate + H+ + phosphate  (cytosol)
   Genes: 515621.3.3693_5.peg

3. Dihydroorotase, EC 3.5.2.3
   (S)-dihydroorotate + H2O <=> N-Carbamoyl-L-aspartate + H+  (cytosol)
   Genes: 515621.3.1091_6.peg or 515621.3.3691_6.peg

4. CTP Synthase (Glutamine), EC 6.3.4.2
   ATP + L-glutamine + H2O + UTP => ADP + CTP + L-glutamate + 2 H+ + phosphate  (cytosol)
   Genes: 515621.3.432_19.peg

5. Fumarate dependent DHORD, EC 1.3.98.1
   (S)-dihydroorotate + Fumarate => Orotate + Succinate  (cytosol)
   Genes: 515621.3.28_9.peg

6. Orotidine-5-phosphate pyrophosphate phosphoribosyltransferase, EC 2.4.2.10
   Orotate + 5-Phospho-alpha-D-ribose 1-diphosphate => Orotidine 5-phosphate + Diphosphate  (cytosol)
   Genes: 515621.3.3687_13.peg

7. Orotidine-5-Phosphate Decarboxylase, EC 4.1.1.23
   H+ + Orotidine 5-phosphate => CO2 + UMP  (cytosol)
   Genes: 515621.3.3690_14.peg

8. Uridine Kinase (ATP:Uridine), EC 2.7.1.213, 2.7.1.48
   ATP + Uridine => ADP + H+ + UMP  (cytosol)
   Genes: CLJ_RS14785 or (CLJ_RS02600 or WP_004441597.1 or WP_033063355.1)

9. cytidine kinase (dCTP:Cytidine), EC 2.7.1.48
   Cytidine + dCTP => CMP + dCDP + H+  (cytosol)
   Genes: CLJ_RS14785

10. cytidine kinase (dUTP:Cytidine), EC 2.7.1.48
   Cytidine + dUTP => CMP + dUDP + H+  (cytosol)
   Genes: CLJ_RS14785

11. cytidine kinase (dATP:Cytidine), EC 2.7.1.48
   Cytidine + dATP => CMP + dADP + H+  (cytosol)
   Genes: CLJ_RS14785

12. cytidine kinase (dGTP:Cytidine), EC 2.7.1.48
   Cytidine + dGTP => CMP + dGDP + H+  (cytosol)
   Genes: CLJ_RS14785

13. cytidine kinase (dTTP:Cytidine), EC 2.7.1.48
   Cytidine + dTTP => CMP + dTDP + H+  (cytosol)
   Genes: CLJ_RS14785

14. uridine kinase (GTP:Uridine), EC 2.7.1.48
   GTP + Uridine => GDP + H+ + UMP  (cytosol)
   Genes: CLJ_RS14785 or (WP_004441597.1 or CLJ_RS02600 or WP_033063355.1)

15. uridine kinase (ITP:Uridine), EC 2.7.1.48
   ITP(3-) + Uridine => H+ + IDP(3-) + UMP  (cytosol)
   Genes: CLJ_RS14785 or (WP_033063355.1 or CLJ_RS02600 or WP_004441597.1)

16. uridine kinase (UTP:Uridine), EC 2.7.1.48
   Uridine + UTP => H+ + UDP + UMP  (cytosol)
   Genes: CLJ_RS14785

17. uridine kinase (dCTP:Uridine), EC 2.7.1.48
   dCTP + Uridine => dCDP + H+ + UMP  (cytosol)
   Genes: CLJ_RS14785

18. uridine kinase (dUTP:Uridine), EC 2.7.1.48
   dUTP + Uridine => dUDP + H+ + UMP  (cytosol)
   Genes: CLJ_RS14785

19. uridine kinase (dATP:Uridine), EC 2.7.1.48
   dATP + Uridine => dADP + H+ + UMP  (cytosol)
   Genes: CLJ_RS14785

20. uridine kinase (dGTP:Uridine), EC 2.7.1.48
   dGTP + Uridine => dGDP + H+ + UMP  (cytosol)
   Genes: CLJ_RS14785

21. uridine kinase (dTTP:Uridine), EC 2.7.1.48
   dTTP + Uridine => dTDP + H+ + UMP  (cytosol)
   Genes: CLJ_RS14785

22. yUMP synthetase, EC 4.2.1.70
   alpha-D-Ribose 5-phosphate + uracil <=> H2O + Pseudouridine 5-phosphate  (cytosol)
   Genes: (CLJ_RS14055 and (CLJ_RS19550 or CLJ_RS11605)) or (CLJ_RS09130 and CLJ_RS18550 and CLJ_RS08915 and unknown gene and (WP_012720790.1 or CLJ_RS11020) and unknown gene)

Genes: 515621.3.3693_5.peg, 515621.3.2230_1.peg, 515621.3.432_19.peg, 515621.3.28_9.peg, 515621.3.1091_6.peg, 515621.3.3691_6.peg, 515621.3.3690_14.peg, 515621.3.3687_13.peg, CLJ_RS14785, CLJ_RS02600, WP_004441597.1, WP_033063355.1, CLJ_RS14055, CLJ_RS19550, CLJ_RS11605, CLJ_RS09130, CLJ_RS18550, CLJ_RS08915, WP_012720790.1, CLJ_RS11020

Subsystem: Pyrimidine synthesis